iAF692_trimmed (PhysiCelldFBA/PhysiCelldFBA): Arginine and proline metabolism
Organism: an organism or community that the file does not name
15 reactions and 18 genes.
The model file names no subsystems; reactions are grouped by the subsystem or pathway that their identifiers have in BiGG, VMH, KEGG or MetaCyc, so a group may be only a fragment of its pathway.

- N-Acetyl-L-glutamate + ATP => N-Acetyl-L-glutamyl 5-phosphate + ADP in the cytosol. Acetylglutamate kinase (EC 2.7.2.8), encoded by Mbar_A1181.
- N-Acetyl-L-glutamate 5-semialdehyde + NADP+ + Phosphate <=> N-Acetyl-L-glutamyl 5-phosphate + H+ + NADPH in the cytosol. N-acetyl-g-glutamyl-phosphate reductase (EC 1.2.1.38), encoded by Mbar_A2001.
- N2-Acetyl-L-ornithine + 2-Oxoglutarate <=> N-Acetyl-L-glutamate 5-semialdehyde + L-Glutamate in the cytosol. Acetylornithine transaminase (EC 2.6.1.11), encoded by Mbar_A3279 or Mbar_A0871.
- ATP + L-Glutamate => ADP + L-Glutamate 5-phosphate in the cytosol. Glutamate 5-kinase (EC 2.7.2.11), encoded by Mbar_A0481.
- L-Glutamate 5-phosphate + H+ + NADH => L-Glutamate 5-semialdehyde + NAD+ + Phosphate in the cytosol. Glutamate 5 semialdehyde dehydrogenase (EC 1.2.1.41), encoded by Mbar_A0482.
- L-Glutamate 5-semialdehyde <=> 1-Pyrroline-5-carboxylate + H2O + H+ in the cytosol. L-glutamate 5-semialdehyde dehydratase (spontaneous), no gene assigned.
- 1-Pyrroline-5-carboxylate + 2 H+ + NADH => NAD+ + L-Proline in the cytosol. Pyrroline-5-carboxylate reductase(nadh) (EC 1.5.1.2, 1.5.99.8), encoded by Mbar_A0480.
- 2 ATP + L-Glutamine + H2O + Bicarbonate => 2 ADP + Carbamoyl phosphate + L-Glutamate + 2 H+ + Phosphate in the cytosol. Carbamoyl-phosphate synthase (glutamine-hydrolysing) (EC 6.3.5.5), encoded by Mbar_A2374 and Mbar_A2375.
- Carbamoyl phosphate + Ornithine <=> L-Citrulline + H+ + Phosphate in the cytosol. Ornithine carbamoyltransferase (EC 2.1.3.3), encoded by Mbar_A3512.
- L-Aspartate + ATP + L-Citrulline => AMP + N(omega)-(L-Arginino)succinate + H+ + Diphosphate in the cytosol. Argininosuccinate synthase (EC 6.3.4.5), encoded by Mbar_A2373 or MBd0198.
- N(omega)-(L-Arginino)succinate <=> L-Arginine + Fumarate in the cytosol. Argininosuccinate lyase (EC 4.3.2.1), encoded by Mbar_A0004.
- L-Arginine + H+ => Agmatine + CO2 in the cytosol. Arginine decarboxylase (EC 4.1.1.19), encoded by Mbar_A2039 or Mbar_A2492.
- Agmatine + H2O => Putrescine + Urea in the cytosol. Agmatinase (EC 3.5.3.11), encoded by Mbar_A0694.
- Ornithine => Ammonium + L-Proline in the cytosol. Ornithine cyclodeaminase (EC 4.3.1.12), encoded by Mbar_A3192.
- H+ + Ornithine => CO2 + Putrescine in the cytosol. Ornithine Decarboxylase (EC 4.1.1.17), encoded by Mbar_A2177.

Genes: Mbar_A1181, Mbar_A3279, Mbar_A0871, Mbar_A2374, Mbar_A2375, Mbar_A0694, Mbar_A2001, Mbar_A2039, Mbar_A2492, Mbar_A0004, Mbar_A2373, MBd0198, Mbar_A0482, Mbar_A0481, Mbar_A3512, Mbar_A3192, Mbar_A2177, Mbar_A0480